Sulfur relay system - Burkholderia sp. MS389
KEGG pathway burm04122
Organism: Burkholderia sp. MS389 (Prokaryotes > Bacteria > Betaproteobacteria > Burkholderia)
Projected from a reference pathway through KEGG orthologs, so not all of it need apply to this organism.
Only part of this genome's gene assignments is listed here.
Class: Genetic Information Processing > Folding, sorting and degradation

Interactions and regulation (reference wiring, genes placed by orthology)
* GJG85_11315 [iscS]/GJG85_26675 [iscS] activates GJG85_28780 [TST].
* GJG85_11315 [iscS]/GJG85_26675 [iscS] activates GJG85_07200 [tusA].
* GJG85_11315 [iscS]/GJG85_26675 [iscS] activates moeB.

Genes
* mnmA (GJG85_03550): (GenBank) tRNA 2-thiouridine(34) synthase MnmA [K00566; EC 2.8.1.13]
* GJG85_28780: sulfurtransferase [K01011; EC 2.8.1.1, 2.8.1.2]
* thiS (GJG85_01995): sulfur carrier protein [K03154]
* GJG85_09535: molybdenum cofactor biosynthesis protein MoaE [K03635; EC 2.8.1.12]
* GJG85_34060: molybdenum cofactor biosynthesis protein MoaE [K03635; EC 2.8.1.12]
* moaC (GJG85_14025): (GenBank) cyclic pyranopterin monophosphate synthase MoaC [K03637; EC 4.6.1.17]
* moaA (GJG85_05510): (GenBank) GTP 3',8-cyclase MoaA [K03639; EC 4.1.99.22]
* moaA (GJG85_34055): (GenBank) GTP 3',8-cyclase MoaA [K03639; EC 4.1.99.22]
* GJG85_05355: molybdopterin adenylyltransferase [K03831; EC 2.7.7.75]
* GJG85_07200: response regulator SirA [K04085; EC 2.8.1.-]
* GJG85_11315: IscS subfamily cysteine desulfurase [K04487; EC 2.8.1.7]
* GJG85_26675: aminotransferase class V-fold PLP-dependent enzyme [K04487; EC 2.8.1.7]
* moeB (GJG85_15135): (GenBank) molybdopterin-synthase adenylyltransferase MoeB [K21029; EC 2.7.7.80]
